Pathway: Amino sugar and nucleotide sugar metabolism - Mycoplasmopsis fermentans JER
KEGG pathway mfr00520
Organism: Mycoplasmopsis fermentans JER (Prokaryotes > Bacteria > Mycoplasmatota > Mycoplasmopsis)
Projected from a reference pathway through KEGG orthologs, so not all of it need apply to this organism.
Class: Metabolism > Glycan biosynthesis and metabolism

## UDP-Glc biosynthesis, Glc => UDP-Glc (module M00549, complete in this genome)
Step 1: alpha-D-Glucose => alpha-D-Glucose 6-phosphate. ATP + alpha-D-Glucose <=> ADP + alpha-D-Glucose 6-phosphate (R01786, EC 2.7.1.2). Catalysed by glucokinase: MFE_08210.
Step 2: alpha-D-Glucose 6-phosphate <=> D-Glucose 1-phosphate. D-Glucose 1-phosphate <=> alpha-D-Glucose 6-phosphate (R00959, EC 5.4.2.2). Catalysed by phosphoglucomutase: MFE_06080.
Step 3: D-Glucose 1-phosphate <=> UDP-glucose. UTP + D-Glucose 1-phosphate <=> Diphosphate + UDP-glucose (R00289, EC 2.7.7.9). Catalysed by UTP--glucose-1-phosphate uridylyltransferase: galU (MFE_05250).

## Further reactions
- UDP-glucose <=> UDP-alpha-D-galactose (R00291, EC 5.1.3.2). Catalysed by UDP-glucose 4-epimerase: MFE_00490.
- D-Glucosamine 6-phosphate => D-Fructose 6-phosphate. D-Glucosamine 6-phosphate + H2O <=> D-Fructose 6-phosphate + Ammonia (R00765, EC 3.5.99.6). Catalysed by glucosamine-6-phosphate deaminase: nagB2 (MFE_03850), nagB1 (MFE_04020).
- N-Acetyl-D-mannosamine 6-phosphate <=> N-Acetyl-D-glucosamine 6-phosphate. N-Acetyl-D-glucosamine 6-phosphate <=> N-Acetyl-D-mannosamine 6-phosphate (R02087, EC 5.1.3.9). Catalysed by N-acylglucosamine-6-phosphate 2-epimerase: MFE_04310.
- N-Acetyl-D-glucosamine 6-phosphate => D-Glucosamine 6-phosphate. N-Acetyl-D-glucosamine 6-phosphate + H2O <=> D-Glucosamine 6-phosphate + Acetate (R02059, EC 3.5.1.25). Catalysed by N-acetylglucosamine-6-phosphate deacetylase: nagA (MFE_03860).
- N-Acetyl-D-glucosamine => N-Acetyl-D-glucosamine 6-phosphate. Protein N(pi)-phospho-L-histidine + N-Acetyl-D-glucosamine <=> Protein histidine + N-Acetyl-D-glucosamine 6-phosphate (R05199, EC 2.7.1.193). Catalysed by N-acetylglucosamine PTS system EIICBA or EIICB component: ptsG3 (MFE_07250).
- alpha-D-Glucose 6-phosphate <=> beta-D-Fructose 6-phosphate (R02740, EC 5.3.1.9). Catalysed by glucose-6-phosphate isomerase: pgi (MFE_03580), MFE_03590.
- alpha-D-Glucose 6-phosphate <=> D-Fructose 6-phosphate (R13199, EC 5.3.1.9). Catalysed by glucose-6-phosphate isomerase: pgi, MFE_03590.
- D-Glucose => alpha-D-Glucose 6-phosphate. Protein N(pi)-phospho-L-histidine + D-Glucose <=> Protein histidine + alpha-D-Glucose 6-phosphate (R02738, EC 2.7.1.199). Catalysed by glucose PTS system EIICB or EIICBA component: ptsG1 (MFE_04320); glucose PTS system EIICBA or EIICB component: MFE_00450.
- N-Acetyl-D-galactosamine => N-Acetyl-D-galactosamine 6-phosphate. N-Acetyl-D-galactosamine + Protein N(pi)-phospho-L-histidine <=> N-Acetyl-D-galactosamine 6-phosphate + Protein histidine (R08366, EC 2.7.1.-). Catalysed by N-acetylgalactosamine PTS system EIIA component: MFE_04730; N-acetylgalactosamine PTS system EIIB component: agaV (MFE_04700); N-acetylgalactosamine PTS system EIIC component: agaC (MFE_04710); N-acetylgalactosamine PTS system EIID component: manZ (MFE_04720).
- D-Galactosamine => D-Galactosamine 6-phosphate. D-Galactosamine + Protein N(pi)-phospho-L-histidine <=> D-Galactosamine 6-phosphate + Protein histidine (R08367, EC 2.7.1.-). Catalysed by N-acetylgalactosamine PTS system EIIA component: MFE_04730.

## Modules complete in this genome
- UDP-Glc biosynthesis, Glc => UDP-Glc (M00549)
